# Vancomycin resistance - Sphingopyxis sp. 113P3
KEGG pathway sphp01502
Organism: Sphingopyxis sp. 113P3 (Prokaryotes > Bacteria > Alphaproteobacteria > Sphingopyxis)
The steps and any description are KEGG's general ones. This genome's genes are matched to them by orthology.
Class: Human Diseases > Drug resistance: antimicrobial

## Genes
  LH20_14500: D-alanine--D-alanine ligase [K01921; EC 6.3.2.4]
  LH20_01340: alanine racemase [K01775; EC 5.1.1.1]
  LH20_12830: alanine racemase [K01775; EC 5.1.1.1]
  LH20_14535: UDP-N-acetylmuramoylalanyl-D-glutamyl-2,6-diaminopimelate--D-alanyl-D-alanine ligase [K01929; EC 6.3.2.10]
  mraY (LH20_14530): phospho-N-acetylmuramoyl-pentapeptide-transferase [K01000; EC 2.7.8.13]
  LH20_14515: UDP-diphospho-muramoylpentapeptide beta-N-acetylglucosaminyltransferase [K02563; EC 2.4.1.227]
